Pathway: Nitrogen cycle - Cryptobacterium curtum
KEGG pathway ccu01310
Organism: Cryptobacterium curtum (Prokaryotes > Bacteria > Actinomycetota > Cryptobacterium)
Genes are placed on KEGG's reference pathway by orthology. The organism may not use every step.
Class: Pathway map

This map is essentially the same as map00910 Nitrogen metabolism, but an emphasis here is how chemical compounds are transformed as a biogeochemical cycle and how different microorganisms are involved in specific transformation processes represented by KEGG module M numbers. They include: nitrogen fixation of converting atmospheric nitrogen to ammonia by diazotrophs, such as Rhizobium and Klebsiella, nitrification or oxidation of ammonia to nitrite and nitrate by denitrifying bacteria, such as Nitrosospira, denitrification or reduction of nitrate ultimately to molecular nitrogen by denitrifying bacteria, such as Pseudomonas, dissimilatory nitrate reduction from nitrate to ammonia by many bacteria including Enterobacteria, and annamox or anaerobic ammonium oxidation for conversion of nitrite and ammonium ion directly to molecular nitrogen by certain Planctomycetota. In the nitrogen cycle, eukaryotes are involved only in the energy-consuming assimilatory nitrate reduction. More details of organism groups responsible for each transformation step can be viewed from Taxonomy mapping.

## Reactions
* Nitrite => Ammonia. Ammonia + 2 H2O + 6 Ferricytochrome c <=> Nitrite + 6 Ferrocytochrome c + 6 H+ (R05712, EC 1.7.2.2). Catalysed by nitrite reductase (cytochrome c-552): Ccur_13420.
